Pathway: ABC transporters - Bacillus sp. Man122
KEGG pathway bacm02010
Organism: Bacillus sp. Man122 (Prokaryotes > Bacteria > Bacilli > Bacillus)
The steps and any description are KEGG's general ones. This genome's genes are matched to them by orthology.
Only part of this genome's gene assignments is listed here.
Class: Environmental Information Processing > Membrane transport

[Interactions and regulation (reference wiring, genes placed by orthology)]
Orthophosphate is linked to pstC (relation type not given).
Teichoic acid is linked to tagG (relation type not given).
Sodium cation is linked to natB (relation type not given).
L-Cystine is linked to tcyC (relation type not given).
Bacitracin is linked to bceB (relation type not given).
L-Arginine/L-Lysine/L-Histidine is linked to artR (relation type not given).
Maltose/Maltodextrin is linked to ugpC/msmX (relation type not given).
Betaine/Choline/L-Proline is linked to the complex of opuAB + opuAC (relation type not given).
Galactose oligosaccharide/Cyclomaltodextrin/Maltodextrin is linked to the complex of ugpC/msmX + ganP/mdxF (relation type not given).
Melibiose/Raffinose/Isomaltotriose is linked to ugpC/msmX (relation type not given).
Mannitol/D-Sorbitol is linked to ugpC/msmX (relation type not given).
D-Methionine is linked to the complex of metN + metP (relation type not given).
Sucrose/Maltose/alpha,alpha-Trehalose is linked to ugpC/msmX (relation type not given).
Oligopeptide is linked to the complex of oppF + oppD + oppA (relation type not given).
Cellobiose is linked to ugpC/msmX (relation type not given).
alpha-1,5-L-Arabinobiose/alpha-1,5-L-Arabinotriose/alpha-1,5-L-Arabinotetraose is linked to ugpC/msmX (relation type not given).
Chitobiose is linked to ugpC/msmX (relation type not given).
D-Glucose/D-Mannose is linked to ugpC/msmX (relation type not given).
Adenosine/Inosine/Uridine is linked to the complex of nupN + nupQ + nupO + nupP (relation type not given).
Zinc cation is linked to the complex of znuC + znuB (relation type not given).
Zinc cation/Manganese/Fe2+ is linked to mntA (relation type not given).
AI-2/D-Ribose/D-Xylose is linked to rbsC (relation type not given).

[Genes]
opuAB (MAK48_01750): glycine betaine/proline transport system permease protein [K02001]
opuAC (MAK48_01755): glycine betaine/proline transport system substrate-binding protein [K02002]
pstC (MAK48_12690): phosphate transport system permease protein [K02037]
metN (MAK48_16900): D-methionine transport system ATP-binding protein [K02071]
metP (MAK48_16895): D-methionine transport system permease protein [K02072]
nupN (MAK48_16275): basic membrane protein A and related proteins [K07335]
tagG (MAK48_18435): teichoic acid transport system permease protein [K09692]
natB (MAK48_01630): sodium transport system permease protein [K09696]
ftsE (MAK48_18185): cell division transport system ATP-binding protein [K09812]
znuB (MAK48_01690): zinc transport system permease protein [K09816]
znuC (MAK48_01685): zinc transport system ATP-binding protein [K09817; EC 7.2.2.20]
tcyC (MAK48_02075): L-cystine transport system ATP-binding protein [K10010; EC 7.4.2.1]
ugpC (MAK48_16790): multiple sugar transport system ATP-binding protein [K10112; EC 7.5.2.-]
msmX (MAK48_20045): multiple sugar transport system ATP-binding protein [K10112; EC 7.5.2.-]
rbsC (MAK48_18555): ribose transport system permease protein [K10440]
oppF (MAK48_06215): oligopeptide transport system ATP-binding protein [K10823]
bceB (MAK48_15535): bacitracin transport system permease protein [K11632]
mntA (MAK48_15740): manganese/zinc/iron transport system substrate-binding protein [K11707]
oppA (MAK48_06195): oligopeptide transport system substrate-binding protein [K15580]
oppD (MAK48_06210): oligopeptide transport system ATP-binding protein [K15583]
ganP (MAK48_17625): arabinogalactan oligomer / maltooligosaccharide transport system permease protein [K15771]
mdxF (MAK48_17850): arabinogalactan oligomer / maltooligosaccharide transport system permease protein [K15771]
cydC (MAK48_20005): ATP-binding cassette, subfamily C, bacterial CydC [K16012]
cydD (MAK48_20010): ATP-binding cassette, subfamily C, bacterial CydD [K16013]
bmrA (MAK48_17965): ATP-binding cassette, subfamily B, bacterial AbcA/BmrA [K18104; EC 7.6.2.2]
bmrC (MAK48_05305): ATP-binding cassette, subfamily B, multidrug efflux pump [K18889]
artR (MAK48_12170): arginine/lysine/histidine transport system ATP-binding protein [K23060; EC 7.4.2.1]
nupP (MAK48_16285): general nucleoside transport system permease protein [K23535]
nupQ (MAK48_16290): general nucleoside transport system permease protein [K23536]
nupO (MAK48_16280): general nucleoside transport system ATP-binding protein [K23537]
